Pathway: C5-Branched dibasic acid metabolism - Staphylococcus pseudintermedius ED99
KEGG pathway sdt00660
Organism: Staphylococcus pseudintermedius ED99 (Prokaryotes > Bacteria > Bacilli > Staphylococcus)
Projected from a reference pathway through KEGG orthologs, so not all of it need apply to this organism.
Class: Metabolism > Carbohydrate metabolism

Isoleucine biosynthesis, pyruvate => 2-oxobutanoate (module M00535, partly present)
1. Pyruvate => (R)-2-Methylmalate. Reaction R07399. No gene is listed for this step.
2. (R)-2-Methylmalate <=> 2-Methylmaleate. (R)-2-Methylmalate <=> 2-Methylmaleate + H2O (R03896, EC 4.2.1.35). Catalysed by 3-isopropylmalate/(R)-2-methylmalate dehydratase large subunit: leuC (SPSE_0770); 3-isopropylmalate/(R)-2-methylmalate dehydratase small subunit: leuD (SPSE_0769).
3. 2-Methylmaleate <=> D-erythro-3-Methylmalate. 2-Methylmaleate + H2O <=> D-erythro-3-Methylmalate (R03898, EC 4.2.1.35). Catalysed by 3-isopropylmalate/(R)-2-methylmalate dehydratase large subunit: leuC; 3-isopropylmalate/(R)-2-methylmalate dehydratase small subunit: leuD.
4. D-erythro-3-Methylmalate <=> 2-Oxobutanoate. 2-Oxobutanoate + CO2 + NADH + H+ <=> D-erythro-3-Methylmalate + NAD+ (R00994, EC 1.1.1.85). Catalysed by 3-isopropylmalate dehydrogenase: leuB (SPSE_0771).

Further reactions
- Pyruvate => (S)-2-Acetolactate. (S)-2-Acetolactate + CO2 <=> 2 Pyruvate (R00226, EC 2.2.1.6). Catalysed by acetolactate synthase I/II/III large subunit: ilvB (SPSE_0775); acetolactate synthase I/III small subunit: ilvN (SPSE_0774).
- (S)-2-Acetolactate => (R)-Acetoin. (S)-2-Acetolactate <=> (R)-Acetoin + CO2 (R02948, EC 4.1.1.5). Catalysed by acetolactate decarboxylase: budA (SPSE_2236), SPSE_0211.
- Itaconate <=> Itaconyl-CoA. ATP + Itaconate + CoA <=> ADP + Orthophosphate + Itaconyl-CoA (R02404, EC 6.2.1.5). Catalysed by succinyl-CoA synthetase alpha subunit: sucD (SPSE_1534); succinyl-CoA synthetase beta subunit: sucC (SPSE_1535).
